Valine, leucine and isoleucine degradation - Escherichia coli clone D i14
KEGG pathway elc00280
Organism: Escherichia coli clone D i14 (Prokaryotes > Bacteria > Enterobacteria > Escherichia)
Derived from the reference map by orthology, which does not show that the pathway is active here.
Class: Metabolism > Amino acid metabolism

[Reactions]
* L-Leucine <=> 4-Methyl-2-oxopentanoate. L-Leucine + 2-Oxoglutarate <=> 4-Methyl-2-oxopentanoate + L-Glutamate (R01090, EC 2.6.1.42). Catalysed by branched-chain amino acid aminotransferase: ilvE (i14_4283).
* Enzyme N6-(dihydrolipoyl)lysine => Enzyme N6-(lipoyl)lysine. Enzyme N6-(dihydrolipoyl)lysine + NAD+ <=> Enzyme N6-(lipoyl)lysine + NADH + H+ (R07618, EC 1.8.1.4). Catalysed by dihydrolipoyl dehydrogenase: lpdA (i14_0132), i14_4620.
* (R)-Methylmalonyl-CoA <=> Succinyl-CoA (R00833, EC 5.4.99.2). Catalysed by methylmalonyl-CoA mutase: i14_3219.
* 2-Methylbut-2-enoyl-CoA => (2S,3S)-3-Hydroxy-2-methylbutanoyl-CoA. (2S,3S)-3-Hydroxy-2-methylbutanoyl-CoA <=> 2-Methylbut-2-enoyl-CoA + H2O (R04204, EC 4.2.1.17). Catalysed by 3-hydroxyacyl-CoA dehydrogenase / enoyl-CoA hydratase / 3-hydroxybutyryl-CoA epimerase: fadJ (i14_2683); 3-hydroxyacyl-CoA dehydrogenase / enoyl-CoA hydratase / 3-hydroxybutyryl-CoA epimerase / enoyl-CoA isomerase: fadB (i14_4387).
* (2S,3S)-3-Hydroxy-2-methylbutanoyl-CoA <=> 2-Methylacetoacetyl-CoA. (2S,3S)-3-Hydroxy-2-methylbutanoyl-CoA + NAD+ <=> 2-Methylacetoacetyl-CoA + NADH + H+ (R04203, EC 1.1.1.35). Catalysed by 3-hydroxyacyl-CoA dehydrogenase / enoyl-CoA hydratase / 3-hydroxybutyryl-CoA epimerase: fadJ; 3-hydroxyacyl-CoA dehydrogenase / enoyl-CoA hydratase / 3-hydroxybutyryl-CoA epimerase / enoyl-CoA isomerase: fadB.
* 2-Methylacetoacetyl-CoA => Propanoyl-CoA + Acetyl-CoA. Propanoyl-CoA + Acetyl-CoA <=> CoA + 2-Methylacetoacetyl-CoA (R00927, EC 2.3.1.16). Catalysed by acetyl-CoA acyltransferase: fadI (i14_2684), fadA (i14_4386).
* Acetyl-CoA <=> Acetoacetyl-CoA. 2 Acetyl-CoA <=> CoA + Acetoacetyl-CoA (R00238, EC 2.3.1.16, 2.3.1.9). Catalysed by acetyl-CoA C-acetyltransferase: atoB (i14_2565), yqeF (i14_3160); acetyl-CoA acyltransferase: fadI, fadA.
* 2-Methylprop-2-enoyl-CoA => (S)-3-Hydroxyisobutyryl-CoA. 2-Methylprop-2-enoyl-CoA + H2O <=> (S)-3-Hydroxyisobutyryl-CoA (R04224, EC 4.2.1.17). Catalysed by 3-hydroxyacyl-CoA dehydrogenase / enoyl-CoA hydratase / 3-hydroxybutyryl-CoA epimerase: fadJ; 3-hydroxyacyl-CoA dehydrogenase / enoyl-CoA hydratase / 3-hydroxybutyryl-CoA epimerase / enoyl-CoA isomerase: fadB.
* 3-Methylcrotonyl-CoA <=> 3-Hydroxyisovaleryl-CoA. 3-Hydroxyisovaleryl-CoA <=> 3-Methylcrotonyl-CoA + H2O (R04137, EC 4.2.1.17). Catalysed by 3-hydroxyacyl-CoA dehydrogenase / enoyl-CoA hydratase / 3-hydroxybutyryl-CoA epimerase: fadJ; 3-hydroxyacyl-CoA dehydrogenase / enoyl-CoA hydratase / 3-hydroxybutyryl-CoA epimerase / enoyl-CoA isomerase: fadB.
* L-Valine <=> 3-Methyl-2-oxobutanoic acid. L-Valine + 2-Oxoglutarate <=> 3-Methyl-2-oxobutanoic acid + L-Glutamate (R01214, EC 2.6.1.42). Catalysed by branched-chain amino acid aminotransferase: ilvE.
* L-Isoleucine <=> (S)-3-Methyl-2-oxopentanoic acid. L-Isoleucine + 2-Oxoglutarate <=> (S)-3-Methyl-2-oxopentanoic acid + L-Glutamate (R02199, EC 2.6.1.42). Catalysed by branched-chain amino acid aminotransferase: ilvE.
* L-3-Aminoisobutanoate <=> (S)-Methylmalonate semialdehyde. L-3-Aminoisobutanoate + 2-Oxoglutarate <=> (S)-Methylmalonate semialdehyde + L-Glutamate (R04188, EC 2.6.1.22). Catalysed by 4-aminobutyrate aminotransferase / (S)-3-amino-2-methylpropionate transaminase / 5-aminovalerate transaminase: gabT (i14_2941).

[Compounds on the reference map, across all species]
Acetyl-CoA; Thiamin diphosphate; Succinyl-CoA; Propanoyl-CoA; L-Leucine; 3-Methyl-2-oxobutanoic acid; Acetoacetate; L-Valine; 4-Methyl-2-oxopentanoate; Acetoacetyl-CoA; 2-Methyl-3-oxopropanoate; (S)-3-Hydroxy-3-methylglutaryl-CoA; L-Isoleucine; 2-Methylpropanoyl-CoA; (S)-3-Methyl-2-oxopentanoic acid; (S)-Methylmalonyl-CoA; (R)-3-Amino-2-methylpropanoate; (R)-Methylmalonyl-CoA; Methylmalonate; 3-Methylbutanoyl-CoA; 3-Methylcrotonyl-CoA; 3-Methylglutaconyl-CoA; L-3-Aminoisobutanoate; 2-Methylacetoacetyl-CoA; 2-Methylbut-2-enoyl-CoA; 2-Methylprop-2-enoyl-CoA; (2S,3S)-3-Hydroxy-2-methylbutanoyl-CoA; Branched chain fatty acid; 3-Hydroxyisovaleryl-CoA; (S)-3-Hydroxyisobutyryl-CoA; (S)-3-Hydroxyisobutyrate; (S)-Methylmalonate semialdehyde; Enzyme N6-(lipoyl)lysine; Enzyme N6-(dihydrolipoyl)lysine; 3-Methyl-1-hydroxybutyl-ThPP; [Dihydrolipoyllysine-residue (2-methylpropanoyl)transferase] S-(3-methylbutanoyl)dihydrolipoyllysine; 2-Methyl-1-hydroxypropyl-ThPP; [Dihydrolipoyllysine-residue (2-methylpropanoyl)transferase] S-(2-methylpropanoyl)dihydrolipoyllysine; 2-Methyl-1-hydroxybutyl-ThPP; [Dihydrolipoyllysine-residue (2-methylpropanoyl)transferase] S-(2-methylbutanoyl)dihydrolipoyllysine; (S)-2-Methylbutanoyl-CoA; 3-Hydroxyisovalerate

[Related pathways]
* Citrate cycle (TCA cycle); Pyrimidine metabolism; Valine, leucine and isoleucine biosynthesis; Propanoate metabolism; Terpenoid backbone biosynthesis
